fatty acid alpha-oxidation I (plants) in Brevundimonas naejangsanensis
Subsystem of Brevundimonas-naejangsanensis (paromita98/RECONSTRUCTION-OF-GENOME-SCALE-METABOLIC-MODEL), a genome-scale metabolic model of Brevundimonas naejangsanensis. It holds 23 reactions and 5 genes.

reaction | equation | compartment | EC | gene rule | PMID
rxn00196_c0: 2,5-dioxopentanoate:NADP+ 5-oxidoreductase | H2O + NADP + 2,5-Dioxopentanoate <-> 2 H+ + NADPH + 2-Oxoglutarate | cytosol | 1.2.1.26 | NZ_CP032707_1_1326563_1327969 or NZ_CP032707_1_1634255_1632834 or NZ_CP032707_1_2027115_2025856 | -
rxn00506_c0: Acetaldehyde:NAD+ oxidoreductase | H2O + NAD + Acetaldehyde -> 2 H+ + NADH + Acetate | cytosol | 1.2.1.5 | NZ_CP032707_1_1326563_1327969 or NZ_CP032707_1_1634255_1632834 or NZ_CP032707_1_2027295_2025856 | -
rxn00653_c0: 3-aminopropanal:NAD+ oxidoreductase | 2 H+ + NADH + beta-Alanine <-> H2O + NAD + 3-Aminopropanal | cytosol | 1.2.1.5 | NZ_CP032707_1_1326563_1327969 or NZ_CP032707_1_1634255_1632834 or NZ_CP032707_1_2027295_2025856 | -
rxn01286_c0: D-Glyceraldehyde:NAD+ oxidoreductase | H2O + NAD + D-Glyceraldehyde -> 2 H+ + NADH + Glycerate | cytosol | 1.2.1.3, 1.1.1.70 | NZ_CP032707_1_1326563_1327969 or NZ_CP032707_1_1634255_1632834 or NZ_CP032707_1_2027295_2025856 | -
rxn01459_c0: 4-Aminobutyraldehyde:NAD+ oxidoreductase | H2O + NADP + 4-Aminobutanal -> 2 H+ + NADPH + GABA | cytosol | 1.2.1.3, 1.1.1.70 | NZ_CP032707_1_1326563_1327969 or NZ_CP032707_1_1634255_1632834 or NZ_CP032707_1_2027295_2025856 | -
rxn01851_c0: 4-aminobutanal:NAD+ 1-oxidoreductase | H2O + NAD + 4-Aminobutanal -> 2 H+ + NADH + GABA | cytosol | 1.2.1.3, 1.1.1.70 | NZ_CP032707_1_1326563_1327969 or NZ_CP032707_1_1634255_1632834 or NZ_CP032707_1_2027295_2025856 | -
rxn01937_c0: Indole-3-acetaldehyde:NAD+ oxidoreductase | H2O + NAD + Indoleacetaldehyde <-> 2 H+ + NADH + Indoleacetate | cytosol | 1.2.1.3, 1.1.1.70 | NZ_CP032707_1_1326563_1327969 or NZ_CP032707_1_1634255_1632834 or NZ_CP032707_1_2027295_2025856 | -
rxn02106_c0: 2-Propyn-1-al:NAD+ oxidoreductase | H2O + NAD + 2-Propyn-1-al <-> 2 H+ + NADH + Propynoate | cytosol | 1.2.1.3, 1.1.1.70 | NZ_CP032707_1_1326563_1327969 or NZ_CP032707_1_1634255_1632834 or NZ_CP032707_1_2027295_2025856 | -
rxn02122_c0: D-Glucuronolactone:NAD+ oxidoreductase | 2 H2O + NAD + Glucurone -> 3 H+ + NADH + D-Glucarate | cytosol | 1.2.1.3, 1.1.1.70 | NZ_CP032707_1_1326563_1327969 or NZ_CP032707_1_1634255_1632834 or NZ_CP032707_1_2027295_2025856 | -
rxn02350_c0: 4-Trimethylammoniobutanal:NAD+ 1-oxidoreductase | H2O + NAD + 4-Trimethylammoniobutanal <-> 2 H+ + NADH + gamma-butyrobetaine | cytosol | 1.2.1.47 | NZ_CP032707_1_1326563_1327969 or NZ_CP032707_1_1634273_1632831 or NZ_CP032707_1_2027115_2025856 | -
rxn02364_c0: 3,4-Dihydroxyphenylacetaldehyde:NAD+ oxidoreductase | H2O + NAD + Protocatechuatealdehyde <-> 2 H+ + NADH + Homoprotocatechuate | cytosol | 1.2.1.29 | NZ_CP032707_1_1326563_1327969 or NZ_CP032707_1_1634255_1632834 or NZ_CP032707_1_2027295_2025856 | -
rxn02729_c0: (S)-Methylmalonate semialdehyde:NAD+ oxidoreductase | H2O + NAD + 3-Oxo-2-methylpropanoate <-> 2 H+ + NADH + Methylmalonate | cytosol | 1.2.1.3, 1.1.1.70 | NZ_CP032707_1_1326563_1327969 or NZ_CP032707_1_1634255_1632834 or NZ_CP032707_1_2027295_2025856 | -
rxn02853_c0: Imidazole acetaldehyde:NAD+ oxidoreductase | H2O + NAD + Imidazole acetaldehyde <-> 2 H+ + NADH + 4-Imidazoleacetate | cytosol | 1.2.1.3, 1.1.1.70 | NZ_CP032707_1_1326563_1327969 or NZ_CP032707_1_1634255_1632834 or NZ_CP032707_1_2027295_2025856 | -
rxn03106_c0: 3alpha,7alpha-Dihydroxy-5beta-cholestan-26-al:NAD+ oxidoreductase | H2O + NAD + 3alpha,7alpha-Dihydroxy-5beta-cholestan-26-al <-> 2 H+ + NADH + 3alpha,7alpha-Dihydroxy-5beta-cholestanate | cytosol | 1.2.1.3, 1.1.1.70 | NZ_CP032707_1_1326563_1327969 or NZ_CP032707_1_1634255_1632834 or NZ_CP032707_1_2027295_2025856 | -
rxn03335_c0: 3,4-Dihydroxymandelaldehyde:NAD+ oxidoreductase | H2O + NAD + 3,4-Dihydroxymandelaldehyde <-> 2 H+ + NADH + Dihydroxymandelic acid | cytosol | 1.2.1.5 | NZ_CP032707_1_1326563_1327969 or NZ_CP032707_1_1634255_1632834 or NZ_CP032707_1_2027295_2025856 | -
rxn03343_c0: 3-Methoxy-4-hydroxyphenylglycolaldehyde:NAD+ oxidoreductase | H2O + NAD + 3-Methoxy-4-hydroxyphenylglycolaldehyde <-> 2 H+ + NADH + Vanillylmandelic acid | cytosol | 1.2.1.5 | NZ_CP032707_1_1326563_1327969 or NZ_CP032707_1_1634255_1632834 or NZ_CP032707_1_2027295_2025856 | -
rxn03354_c0: 5-Hydroxyindoleacetaldehyde:NAD+ oxidoreductase | H2O + NAD + 5-Hydroxyindoleacetaldehyde <-> 2 H+ + NADH + 5-Hydroxyindoleacetate | cytosol | 1.2.1.3, 1.1.1.70 | NZ_CP032707_1_1326563_1327969 or NZ_CP032707_1_1634255_1632834 or NZ_CP032707_1_2027295_2025856 | -
rxn03423_c0: N4-Acetylaminobutanal:NAD+ oxidoreductase | H2O + NAD + N4-Acetylaminobutanal <-> 2 H+ + NADH + 4-Acetamidobutanoate | cytosol | 1.2.1.3, 1.1.1.70 | NZ_CP032707_1_1326563_1327969 or NZ_CP032707_1_1634255_1632834 or NZ_CP032707_1_2027295_2025856 | -
rxn03598_c0: Chloroacetaldehyde:NAD+ oxidoreductase | H2O + NAD + 2-Chloroethanal <-> 2 H+ + NADH + Chloroacetic acid | cytosol | 1.2.1.3, 1.1.1.70 | NZ_CP032707_1_1326563_1327969 or NZ_CP032707_1_1634255_1632834 or NZ_CP032707_1_2027295_2025856 | -
rxn04234_c0: Aldehyde:NAD+ oxidoreductase | H2O + NAD + Perillaldehyde <-> 2 H+ + NADH + Perillic acid | cytosol | 1.2.1.3, 1.1.1.70 | NZ_CP032707_1_1326563_1327969 or NZ_CP032707_1_1634255_1632834 or NZ_CP032707_1_2027295_2025856 | -
rxn09975_c0: 1-octanal dehydrogenase (NAD+) | H2O + NAD + octanal <-> 2 H+ + NADH + octanoate | cytosol | 1.2.1.3, 1.1.1.70 | NZ_CP032707_1_1326563_1327969 or NZ_CP032707_1_1634255_1632834 or NZ_CP032707_1_2027295_2025856 | -
rxn19124_c0: fatty aldehyde dehydrogenase | H2O + NAD + 1-Octanal <-> 2 H+ + NADH + octanoate | cytosol | 1.2.1.3, 1.1.1.70 | NZ_CP032707_1_1326563_1327969 or NZ_CP032707_1_1634255_1632834 or NZ_CP032707_1_2027295_2025856 | -
rxn33160_c0: 3-Butyn-1-al:NAD+ oxidoreductase | H2O + NAD + 3-Butyn-1-al <-> 2 H+ + NADH + 3-Butynoate | cytosol | 1.2.1.3, 1.1.1.70 | NZ_CP032707_1_1326563_1327969 or NZ_CP032707_1_1634255_1632834 or NZ_CP032707_1_2027295_2025856 | -